Lactobacillus odoratitofui DSM 19909 = JCM 15043 (Tjmoutinho/Lactobacillus): Tryptophan metabolism
Organism: Secundilactobacillus odoratitofui DSM 19909 = JCM 15043
3 reactions and 3 genes.
The model file names no subsystems; reactions are grouped by the subsystem or pathway that their identifiers have in BiGG, VMH, KEGG or MetaCyc, so a group may be only a fragment of its pathway.

reaction | equation | compartment | EC | gene rule | PMID
rxn03366 | H2O + NADP + 5-(2'-Formylethyl)-4,6-dihydroxypicolinate <=> NADPH + 2 H+ + 5-(2'-Carboxyethyl)-4,6-dihydroxypicolinate | cytosol | 1.2.1.- | 1423776_._3_._peg_._3805 or 1423776_._3_._peg_._3806 | -
rxn03365 | H2O + NAD + 5-(2'-Formylethyl)-4,6-dihydroxypicolinate <=> NADH + 2 H+ + 5-(2'-Carboxyethyl)-4,6-dihydroxypicolinate | cytosol | 1.2.1.- | 1423776_._3_._peg_._3805 or 1423776_._3_._peg_._3806 | -
Indole-3-acetamide amidohydrolase | H2O + Indole-3-acetamide => NH3 + Indoleacetate | cytosol | 3.5.1.4 | 1423776_._3_._peg_._3589 | -

Genes: 1423776_._3_._peg_._3805, 1423776_._3_._peg_._3806, 1423776_._3_._peg_._3589